Exchange and demand reactions in Escherichia coli str. K-12 substr. MG1655
Subsystem of E_coli_K12_iJO1366 (ankueken/SCC), a genome-scale metabolic model of Escherichia coli str. K-12 substr. MG1655. It holds 330 reactions.

Boundary reactions, cytosol, leaves the system: p-Cresol; 5'-deoxyribose; Aminoacetaldehyde; S-Adenosyl-4-methylthio-2-oxobutanoate; (2R,4S)-2-methyl-2,3,3,4-tetrahydroxytetrahydrofuran; Oxamate.
Boundary reactions, extracellular space, leaves the system: (R)-Propane-1,2-diol; (S)-Propane-1,2-diol; 1,4-alpha-D-glucan; 1,5-Diaminopentane; 2',3'-Cyclic AMP; 2',3'-Cyclic CMP; 2',3'-Cyclic GMP; 2',3'-Cyclic UMP; 2,3-diaminopropionate; meso-2,6-Diaminoheptanedioate; 2-Dehydro-3-deoxy-D-gluconate; 3,4-Dihydroxyphenylacetaldehyde; 3'-AMP; 3'-cmp; 3'-GMP; 3-hydroxycinnamic acid; 3-Hydroxypropanoate; 3-(3-hydroxy-phenyl)propionate; 3'-UMP; 4-Aminobutanoate; 4-Hydroxyphenylacetaldehyde; 5-Dehydro-D-gluconate; 5-Methylthio-D-ribose; L-alanine-D-glutamate; L-alanine-D-glutamate-meso-2,6-diaminoheptanedioate; L-alanine-D-glutamate-meso-2,6-diaminoheptanedioate-D-alanine; L-alanine-L-glutamate; Acetate; Acetoacetate; Acetaldehyde; N-Acetyl-D-galactosamine; N-Acetyl-D-galactosamine 1-phosphate; N-Acetyl-D-glucosamine; N-Acetyl-D-glucosamine 1-phosphate; N-Acetyl-D-mannosamine; N-Acetylmuramate; N-Acetylneuraminate; 4-Amino-4-deoxy-L-arabinose modified core oligosaccharide lipid A; O-Acetyl-L-serine; Adenine; Adenosine; Adenosylcobalamin; silver; Agmatine; 2-Oxoglutarate; beta-Alanine; D-Alanine; L-Alanine; D-Alanyl-D-alanine; D-Allose; Allantoin; AMP; N-Acetyl-D-glucosamine(anhydrous)N-Acetylmuramic acid; L-Arabinose; Arbutin; aerobactin minus Fe3; Aerobactin; L-Arginine; L-Ascorbate; L-Asparagine; arsenite; L-Aspartate; Biotin; Butyrate (n-C4:0); butanesulfonate; Cobinamide; Cadmium; Cys-Gly; Choline; N,N'-diacetylchitobiose; Citrate; Chloramphenicol; CMP; core oligosaccharide lipid A; core oligosaccharide lipid A diphosphate; coprogen; coprogen unloaded (no Fe(III)); L-Carnitine; D-Carnitine; Cytosine; Cu+; Hydrogen cyanide; Cyanate; D-Cysteine; L-Cysteine; Cytidine; Deoxyadenosine; dAMP; Decanoate (n-C10:0); dCMP; Deoxycytidine; Dodecanoate (n-C12:0); dGMP; Deoxyguanosine; Dihydroxyacetone; dIMP; Deoxyinosine; Dimethyl sulfide; Dimethyl sulfoxide; Dopamine; doxorubicin; dTMP; dUMP; Deoxyuridine; (enterobacterial common antigen)x4 core oligosaccharide lipid A; phosphoethanolamine KDO(2)-lipid (A); Enterochelin; Ethanolamine; ethanesulfonate; Ethanol; D-Fructose 6-phosphate; Formaldehyde; Fe(III)dicitrate; ferric 2,3-dihydroxybenzoylserine; Fe(III)hydroxamate; Fe(III)hydoxamate, unloaded; Ferrichrome; Ferrichrome minus Fe(III); Fe-enterobactin; ferroxamine; ferroxamine minus Fe(3); Formate; D-Fructose; fructoselysine; D-Fructuronate; L-Fucose; Fumarate; fusidic acid; D-Glucose 1-phosphate; sn-Glycero-3-phosphocholine; sn-Glycero-3-phosphoethanolamine; Glycerophosphoglycerol; sn-Glycero-3-phospho-1-inositol; Glycerophosphoserine; D-Glucose 6-phosphate; D-Galactose; beta D-Galactose; alpha-D-Galactose 1-phosphate; D-Galactarate; D-Galactonate; L-Galactonate; Galactitol; D-Galacturonate; D-Glucosamine; D-Glucosamine 6-phosphate; gamma-butyrobetaine; GDP; D-Gluconate; D-Glucarate; D-Glucuronate.
Boundary reactions, extracellular space, leaves the system: D-Glucuronate 1-phosphate; L-Glutamine; L-Glutamate; Glycine; D-Glyceraldehyde; Glycine betaine; Glycerol; (R)-Glycerate; Glycerol 2-phosphate; Glycerol 3-phosphate; Glycolate; GMP; Guanosine; Oxidized glutathione; Reduced glutathione; GTP; Guanine; H2; Hydrogen peroxide; Hydrogen sulfide; hepta-acylated core oligosaccharide lipid A (E. coli); hepta-acylated KDO(2)-lipid (A); Hexadecanoate (n-C16:0); Hexadecenoate (n-C16:1); Hg2+; L-Histidine; L-Homoserine; Hexanoate (n-C6:0); Hypoxanthine; L-Idonate; L-Isoleucine; IMP; Indole; myo-Inositol; Inosine; Isethionic acid; KDO(2)-lipid IV(A); D-Lactate; L-Lactate; Lactose; L-Leucine; KDO(2)-lipid (A); cold adapted KDO(2)-lipid (A); Lipoate; L-Lysine; L-Lyxose; D-Malate; L-Malate; Maltose; Maltohexaose; Maltopentaose; Maltotriose; Maltotetraose; D-Mannose; D-Mannose 6-phosphate; 2(alpha-D-Mannosyl)-D-glycerate; Melibiose; Methanol; D-Methionine; L-Methionine; L-methionine-R-sulfoxide; L-Methionine Sulfoxide; minocycline; myo-Inositol hexakisphosphate; S-Methyl-L-methionine; D-Mannitol; methanesulfonate; Nitrous oxide; Nicotinate; NMN; Nitric oxide; Nitrite; Nitrate; novobiocin; (O16 antigen)x4 core oligosaccharide lipid A; Superoxide anion; octadecanoate (n-C18:0); octadecenoate (n-C18:1); octanoate (n-C8:0); Ornithine; Orotate; Phenylacetaldehyde; Phenethylamine; L-Phenylalanine; Protoheme; (R)-Pantothenate; Propionate (n-C3:0); Propanal; Phenylpropanoate; Phosphonate; L-Proline; L-Prolinylglycine; psicoselysine; O-Phospho-L-serine; Putrescine; Pyridoxamine; Pyridoxal; Pyridoxine; Pyruvate; Quinate; alpha-D-Ribose 5-phosphate; rifampin; D-Ribose; L-Rhamnose; D-Sorbitol; D-Serine; L-Serine; Shikimate; sulfur dioxide; Sulfite; Spermidine; Succinate; Sucrose; sulfoacetate; D-tartrate; L-tartrate; Taurine; Thiocyanate; Thiamin; L-Threonine; L-Threonine O-3-phosphate; Thymine; Thymidine; trimethylamine; Trimethylamine N-oxide; Trehalose; L-Tryptophan; Thiosulfate; tetradecanoate (n-C14:0); tetradecenoate (n-C14:1); tetracycline; Tyramine; L-Tyrosine; Phosphotyrosine; UDP-N-acetyl-D-glucosamine; UDP-N-acetyl-D-galactosamine; UDPglucose; UDPgalactose; UDP-D-glucuronate; UMP; Uracil; Urea; Uridine; L-Valine; Xanthine; Xanthosine 5'-phosphate; Xanthosine; D-Xylose; L-Xylulose.
Boundary reactions, extracellular space, both ways: Calcium; Cob(I)alamin; Chloride; CO2; Co2+; Cu2+; Fe2+; Fe3+; D-Glucose; H+; H2O; potassium; magnesium; Mn2+; Molybdate; Sodium; Ammonium; nickel; O2; Phosphate; Selenate; selenite; Sulfate; tungstate; Zinc.